lactis_Fisetin (AndrasHartmann/OptPipe): heterologous
Organism: Lactococcus lactis
20 reactions and 7 genes.

- H + Nicotinamide adenine dinucleotide phosphate reduced + O2 + cinnamic <=> H2O + NADP+ + 4_coumarate in the cytoplasm. cinnamate 4-hydroxylase, encoded by C4H.
- ATP + Coenzyme_A + 4_coumarate <=> AMP + Phosphate + 4_coumaryl_coa in the cytoplasm. 4-coumarate coA ligase, encoded by 4CL.
- 4 H + Nicotinamide adenine dinucleotide phosphate reduced + 3 Malonyl_CoA + 4_coumaryl_coa <=> H2O + NADP+ + 3 CO2 + 4 Coenzyme_A + isoliquiritigenin in the cytoplasm. 6deoxychalcone_synthase, encoded by 6CHS.
- isoliquiritigenin <=> liquiritigenin in the cytoplasm. Chalcone isomerase -isoliquiritigenin, encoded by CHI.
- H + Nicotinamide adenine dinucleotide phosphate reduced + O2 + liquiritigenin <=> H2O + NADP+ + butin in the cytoplasm. Flavonoid 3monooxygenase-liquiritigenin, encoded by F3M.
- 2_Oxoglutarate + O2 + butin <=> CO2 + Succinate + dihydrofisetin in the cytoplasm. flavonone 3deoxygenase -butin, encoded by F3D.
- H + Nicotinamide adenine dinucleotide phosphate reduced + O2 + garbanzol <=> H2O + NADP+ + dihydrofisetin in the cytoplasm. flavonoid 3monooxygenase -garbanzol, encoded by F3M.
- dihydrofisetin [cytoplasm] <=> dihydrofisetin_ext [extracellular]. export dihydrofisetin, no gene assigned.
- 2_Oxoglutarate + O2 + liquiritigenin <=> CO2 + Succinate + garbanzol in the cytoplasm. flavonone 3deoxygenase -liquiritigenin, encoded by F3D.
- butein <=> butin in the cytoplasm. Chalcone isomerase-butein, encoded by CHI.
- H + Nicotinamide adenine dinucleotide phosphate reduced + O2 + isoliquiritigenin <=> H2O + NADP+ + butein in the cytoplasm. chalcone 3-hydroxylase, encoded by C3H.
Boundary reactions, cytoplasm, leaves the system: cinnamic; 4_coumarate; 4_coumaryl_coa; isoliquiritigenin; liquiritigenin; butin; garbanzol; butein.
Boundary reactions, extracellular, leaves the system: dihydrofisetin_ext.

Genes: C4H, 4CL, 6CHS, CHI, F3M, F3D, C3H